699035.5 (emmamglass/PATHGENN): D-Alanine metabolism
Organism: Clostridioides difficile M120
3 reactions and 5 genes.
The model file names no subsystems; reactions are grouped by the subsystem or pathway that their identifiers have in BiGG, VMH, KEGG or MetaCyc, so a group may be only a fragment of its pathway.
Gene identifiers with a prefix, such as cdf:CD630_34630, appear to be sequence matches in KEGG and can belong to other species.

1. ALAR (rxn38030_c), EC 5.1.1.1
   L-Alanine <-> D-Alanine  (cytosol)
   Genes: cdf:CD630_34630

2. ALAALAr (rxn38070_c), EC 6.3.2.4
   2 D-Alanine + ATP -> Ala-Ala + ADP + Phosphate + H+  (cytosol)
   Genes: mmn:midi_01206 or cdf:CD630_14080

3. D-Alanine:poly(ribitol phosphate) ligase (AMP-forming) (rxn06227_c), EC 6.1.1.13
   (Ribitol phosphate)n + ATP + D-Alanine <-> O-D-Alanyl-poly(ribitol phosphate) + PPi + AMP + H+  (cytosol)
   Genes: cdc:CD196_2697 or cdc:CD196_2695

Genes: mmn:midi_01206, cdf:CD630_14080, cdc:CD196_2697, cdc:CD196_2695, cdf:CD630_34630